One subsystem of KBase model GCF_000015345.1, a genome-scale metabolic model of Dichelobacter nodosus VCS1703A: 12 reactions and 10 genes.
The model file names no subsystems; reactions are grouped by the subsystem or pathway that their identifiers have in BiGG, VMH, KEGG or MetaCyc, so a group may be only a fragment of its pathway.

- ATP + L-Aspartate ⇌ ADP + 4-Phospho-L-aspartate in the cytosol. ATP:L-aspartate 4-phosphotransferase (EC 2.7.2.4), encoded by DNO_RS01380. KEGG R00480.
- NADPH + H+ + 4-Phospho-L-aspartate → NADP + Phosphate + L-Aspartate4-semialdehyde in the cytosol. L-Aspartate-4-semialdehyde:NADP+ oxidoreductase (phosphorylating) (EC 1.2.1.11), encoded by asd. KEGG R02291.
- NADPH + H+ + L-Aspartate4-semialdehyde → NADP + L-Homoserine in the cytosol. L-Homoserine:NADP+ oxidoreductase (EC 1.1.1.3), no gene assigned. KEGG R01775.
- H2O + phosphoserine → Phosphate + L-Serine in the cytosol. O-phospho-L-serine phosphohydrolase (EC 3.1.3.3), encoded by DNO_RS04995. KEGG R00582.
- L-Serine → NH3 + Pyruvate in the cytosol. L-serine ammonia-lyase (EC 4.2.1.13, 4.3.1.17, 4.3.1.19), encoded by DNO_RS03020. KEGG R00220.
- H2O + Glycine + 5-10-Methylenetetrahydrofolate ⇌ L-Serine + Tetrahydrofolate in the cytosol. 5,10-Methylenetetrahydrofolate:glycine hydroxymethyltransferase (EC 2.1.2.1), encoded by glyA. KEGG R00945.
- L-Serine + Indoleglycerol phosphate → H2O + L-Tryptophan + Glyceraldehyde3-phosphate in the cytosol. L-serine hydro-lyase [adding 1-C-(indol-3-yl)glycerol 3-phosphate; L-tryptophan and glyceraldehyde-3-phosphate-forming] (EC 4.2.1.20), no gene assigned. KEGG R02722.
- Tetrahydrofolate + S-Aminomethyldihydrolipoylprotein → NH3 + 5-10-Methylenetetrahydrofolate + Dihydrolipolprotein in the cytosol. S-aminomethyldihydrolipoylprotein:(6S)-tetrahydrofolate aminomethyltransferase (ammonia-forming) (EC 2.1.2.10), encoded by gcvT and gcvH. KEGG R04125.
- NAD + Dihydrolipolprotein ⇌ NADH + H+ + Lipoylprotein in the cytosol. dihydrolipoylprotein:NAD+ oxidoreductase (EC 1.8.1.4), encoded by lpdA or (gcvP and gcvH) or gcvH. KEGG R03815.
- Glycine + H+ + Lipoylprotein → CO2 + S-Aminomethyldihydrolipoylprotein in the cytosol. glycine:lipoylprotein oxidoreductase (decarboxylating and acceptor-aminomethylating) (EC 1.4.4.2), encoded by gcvP. KEGG R03425.
- 2-Oxoglutarate + phosphoserine ⇌ L-Glutamate + 3-Phosphonooxypyruvate in the cytosol. 3-Phosphoserine:2-oxoglutarate aminotransferase (EC 2.6.1.52), encoded by serC. KEGG R04173.
- L-Threonine → NH3 + 2-Oxobutyrate in the cytosol. L-threonine ammonia-lyase (2-oxobutanoate-forming) (EC 4.3.1.19), no gene assigned. KEGG R00996.

Subsystem: Glycine, serine and threonine metabolism